B_thetaiotaomicron_VPI5482 (cumbof/muODE): heterolactic fermentation
Organism: an organism or community that the file does not name
84 reactions and 21 genes.

reaction | equation | compartment | EC | gene rule | PMID
rxn00173_c0: acetyl-CoA:phosphate acetyltransferase | Phosphate + Acetyl-CoA <-> CoA + Acetylphosphate | cytosol | 2.3.1.8 | NC_004663_1_3785 | -
rxn00216_c0: ATP:D-glucose 6-phosphotransferase | D-Glucose + ATP -> H+ + ADP + D-glucose-6-phosphate | cytosol | 2.7.1.1, 2.7.1.2 | NC_004663_1_2548 | -
rxn00558_c0: D-glucose-6-phosphate aldose-ketose-isomerase | D-glucose-6-phosphate <-> D-fructose-6-phosphate | cytosol | 5.3.1.9 | NC_004663_1_2180 or NC_004663_1_3311 or NC_004663_1_4212 | -
rxn02380_c0: beta-D-Glucose 6-phosphate ketol-isomerase | beta-D-Glucose 6-phosphate <-> D-fructose-6-phosphate | cytosol | 5.3.1.9 | NC_004663_1_2180 or NC_004663_1_3311 or NC_004663_1_4212 | -
rxn00604_c0: D-glucose-6-phosphate:NADP+ 1-oxidoreductase | NADP + D-glucose-6-phosphate <-> H+ + NADPH + 6-phospho-D-glucono-1-5-lactone | cytosol | 1.1.1.49 | NC_004663_1_1256 | -
rxn01476_c0: 6-Phospho-D-glucono-1,5-lactone lactonohydrolase | H2O + 6-phospho-D-glucono-1-5-lactone -> H+ + 6-Phospho-D-gluconate | cytosol | 3.1.1.31 | NC_004663_1_4511 | -
rxn01975_c0: beta-D-Glucose-6-phosphate:NADP+ 1-oxoreductase | NADP + beta-D-Glucose 6-phosphate <-> H+ + NADPH + 6-phospho-D-glucono-1-5-lactone | cytosol | 1.1.1.49 | NC_004663_1_1256 | -
rxn15072_c0: D-glucose-6-phosphate:NADP+ 1-oxidoreductase | NADP + 6-O-phosphonato-alpha-D-glucopyranose <-> H+ + NADPH + 6-phospho-D-glucono-1-5-lactone | cytosol | 1.1.1.49 | NC_004663_1_1256 | -
rxn01977_c0: alpha-D-Glucose 6-phosphate ketol-isomerase | D-glucose-6-phosphate <-> beta-D-Glucose 6-phosphate | cytosol | 5.3.1.9 | NC_004663_1_2180 or NC_004663_1_3311 or NC_004663_1_4212 | -
rxn00459_c0: 2-phospho-D-glycerate hydro-lyase (phosphoenolpyruvate-forming) | 2-Phospho-D-glycerate <-> H2O + Phosphoenolpyruvate | cytosol | 4.2.1.11 | NC_004663_1_4688 | -
rxn00148_c0: ATP:pyruvate 2-O-phosphotransferase | H+ + ADP + Phosphoenolpyruvate -> Pyruvate + ATP | cytosol | 2.7.1.40 | NC_004663_1_2904 | -
rxn00499_c0: (S)-Lactate:NAD+ oxidoreductase | NAD + L-Lactate <-> Pyruvate + H+ + NADH | cytosol | 1.1.1.27 | NC_004663_1_4574 | -
rxn00500_c0: (R)-Lactate:NAD+ oxidoreductase | NAD + D-Lactate <-> Pyruvate + H+ + NADH | cytosol | 1.1.1.28 | NC_004663_1_1612 | -
rxn00304_c0: GTP:pyruvate 2-O-phosphotransferase | H+ + Phosphoenolpyruvate + GDP -> Pyruvate + GTP | cytosol | 2.7.1.40 | NC_004663_1_2904 | -
rxn00411_c0: CTP:pyruvate 2-O-phosphotransferase | H+ + Phosphoenolpyruvate + CDP -> Pyruvate + CTP | cytosol | 2.7.1.40 | NC_004663_1_2904 | -
rxn00460_c0: UTP:pyruvate 2-O-phosphotransferase | H+ + UDP + Phosphoenolpyruvate -> Pyruvate + UTP | cytosol | 2.7.1.40 | NC_004663_1_2904 | -
rxn00517_c0: ITP:pyruvate 2-O-phosphotransferase | H+ + Phosphoenolpyruvate + IDP -> Pyruvate + ITP | cytosol | 2.7.1.40 | NC_004663_1_2904 | -
rxn00518_c0: ITP:D-glucose 6-phosphotransferase | D-Glucose + ITP -> H+ + D-glucose-6-phosphate + IDP | cytosol | 2.7.1.1, 2.7.1.2 | NC_004663_1_2548 | -
rxn00635_c0: ITP:D-fructose 6-phosphotransferase | D-Fructose + ITP -> H+ + IDP + D-fructose-6-phosphate | cytosol | 2.7.1.1, 2.7.1.2 | NC_004663_1_2548 | -
rxn00976_c0: ITP:D-mannose 6-phosphotransferase | ITP + D-Mannose -> H+ + IDP + D-mannose-6-phosphate | cytosol | 2.7.1.1, 2.7.1.2 | NC_004663_1_2548 | -
rxn01442_c0: ITP:D-glucosamine 6-phosphotransferase | ITP + GLUM -> H+ + IDP + D-Glucosamine phosphate | cytosol | 2.7.1.1, 2.7.1.2 | NC_004663_1_2548 | -
rxn02043_c0: ITP:D-hexose 6-phosphotransferase | ITP + D-Hexose -> IDP + D-Hexose 6-phosphate | cytosol | 2.7.1.1, 2.7.1.2 | NC_004663_1_2548 | -
rxn02059_c0: ITP:D-hexose 6-phosphotransferase | ITP + Sorbitol -> H+ + IDP + Sorbitol 6-phosphate | cytosol | 2.7.1.1, 2.7.1.2 | NC_004663_1_2548 | -
rxn15058_c0: ITP:D-glucose 6-phosphotransferase | ITP + ALPHA-D-GLUCOSE -> H+ + IDP + 6-O-phosphonato-alpha-D-glucopyranose | cytosol | 2.7.1.1, 2.7.1.2 | NC_004663_1_2548 | -
rxn15364_c0: alpha-D-Glucose 6-phosphate ketol-isomerase | 6-O-phosphonato-alpha-D-glucopyranose <-> 6-O-phosphonato-beta-D-fructofuranose | cytosol | 5.3.1.9 | NC_004663_1_2180 or NC_004663_1_3311 or NC_004663_1_4212 | -
rxn15059_c0: ITP:D-glucose 6-phosphotransferase | beta-D-Glucose + ITP -> H+ + IDP + beta-D-Glucose 6-phosphate | cytosol | 2.7.1.1, 2.7.1.2 | NC_004663_1_2548 | -
rxn15084_c0: ITP:D-fructose 6-phosphotransferase | D-Fructose + ITP -> H+ + IDP + 6-O-phosphonato-beta-D-fructofuranose | cytosol | 2.7.1.1, 2.7.1.2 | NC_004663_1_2548 | -
rxn15175_c0: ITP:D-mannose 6-phosphotransferase | ITP + ALPHA-D-MANNOSE -> H+ + IDP + D-mannose-6-phosphate | cytosol | 2.7.1.1, 2.7.1.2 | NC_004663_1_2548 | -
rxn15176_c0: ITP:D-mannose 6-phosphotransferase | ITP + beta-D-Mannose -> H+ + IDP + D-mannose-6-phosphate | cytosol | 2.7.1.1, 2.7.1.2 | NC_004663_1_2548 | -
rxn15287_c0: ITP:D-glucosamine 6-phosphotransferase | ITP + beta-D-Glucosamine -> H+ + IDP + D-Glucosamine phosphate | cytosol | 2.7.1.1, 2.7.1.2 | NC_004663_1_2548 | -
rxn00840_c0: dATP:pyruvate 2-O-phosphotransferase | H+ + Phosphoenolpyruvate + dADP -> Pyruvate + dATP | cytosol | 2.7.1.40 | NC_004663_1_2904 | -
rxn00841_c0: dATP:D-glucose 6-phosphotransferase | D-Glucose + dATP -> H+ + D-glucose-6-phosphate + dADP | cytosol | 2.7.1.1, 2.7.1.2 | NC_004663_1_2548 | -
rxn00842_c0: dATP:D-fructose 6-phosphotransferase | D-Fructose + dATP -> H+ + D-fructose-6-phosphate + dADP | cytosol | 2.7.1.1, 2.7.1.2 | NC_004663_1_2548 | -
rxn00978_c0: dATP:D-mannose 6-phosphotransferase | dATP + D-Mannose -> H+ + dADP + D-mannose-6-phosphate | cytosol | 2.7.1.1, 2.7.1.2 | NC_004663_1_2548 | -
rxn01443_c0: dATP:D-glucosamine 6-phosphotransferase | dATP + GLUM -> H+ + D-Glucosamine phosphate + dADP | cytosol | 2.7.1.1, 2.7.1.2 | NC_004663_1_2548 | -
rxn02044_c0: dATP:D-hexose 6-phosphotransferase | dATP + D-Hexose -> dADP + D-Hexose 6-phosphate | cytosol | 2.7.1.1, 2.7.1.2 | NC_004663_1_2548 | -
rxn02060_c0: dATP:D-hexose 6-phosphotransferase | dATP + Sorbitol -> H+ + dADP + Sorbitol 6-phosphate | cytosol | 2.7.1.1, 2.7.1.2 | NC_004663_1_2548 | -
rxn15148_c0: dATP:D-glucose 6-phosphotransferase | dATP + ALPHA-D-GLUCOSE -> H+ + dADP + 6-O-phosphonato-alpha-D-glucopyranose | cytosol | 2.7.1.1, 2.7.1.2 | NC_004663_1_2548 | -
rxn15149_c0: dATP:D-glucose 6-phosphotransferase | beta-D-Glucose + dATP -> H+ + dADP + beta-D-Glucose 6-phosphate | cytosol | 2.7.1.1, 2.7.1.2 | NC_004663_1_2548 | -
rxn15150_c0: dATP:D-fructose 6-phosphotransferase | D-Fructose + dATP -> H+ + dADP + 6-O-phosphonato-beta-D-fructofuranose | cytosol | 2.7.1.1, 2.7.1.2 | NC_004663_1_2548 | -
rxn15180_c0: dATP:D-mannose 6-phosphotransferase | dATP + ALPHA-D-MANNOSE -> H+ + dADP + D-mannose-6-phosphate | cytosol | 2.7.1.1, 2.7.1.2 | NC_004663_1_2548 | -
rxn15181_c0: dATP:D-mannose 6-phosphotransferase | dATP + beta-D-Mannose -> H+ + dADP + D-mannose-6-phosphate | cytosol | 2.7.1.1, 2.7.1.2 | NC_004663_1_2548 | -
rxn15288_c0: dATP:D-glucosamine 6-phosphotransferase | dATP + beta-D-Glucosamine -> H+ + D-Glucosamine phosphate + dADP | cytosol | 2.7.1.1, 2.7.1.2 | NC_004663_1_2548 | -
rxn01354_c0: dGTP:pyruvate 2-O-phosphotransferase | H+ + Phosphoenolpyruvate + dGDP -> Pyruvate + dGTP | cytosol | 2.7.1.40 | NC_004663_1_2904 | -
rxn01667_c0: NTP:pyruvate O2-phosphotransferase | H+ + Phosphoenolpyruvate + NDP -> Pyruvate + NTP | cytosol | 2.7.1.40 | NC_004663_1_2904 | -
rxn00543_c0: Ethanol:NAD+ oxidoreductase | NAD + Ethanol <-> H+ + NADH + Acetaldehyde | cytosol | 1.1.1.1 | NC_004663_1_3869 | -
rxn00547_c0: ATP:D-fructose 6-phosphotransferase | ATP + D-Fructose -> H+ + ADP + D-fructose-6-phosphate | cytosol | 2.7.1.1, 2.7.1.2 | NC_004663_1_2548 | -
rxn00763_c0: Glycerol:NAD+ oxidoreductase | NAD + Glycerol <-> H+ + NADH + D-Glyceraldehyde | cytosol | 1.1.1.21 | NC_004663_1_1419 or NC_004663_1_2733 or NC_004663_1_3869 | -
rxn00781_c0: D-Glyceraldehyde-3-phosphate:NAD+ oxidoreductase(phosphorylating) | Phosphate + NAD + Glyceraldehyde3-phosphate <-> H+ + NADH + 1,3-Bisphospho-D-glycerate | cytosol | 1.2.1.12 | NC_004663_1_4375 | -
rxn01100_c0: ATP:3-phospho-D-glycerate 1-phosphotransferase | ATP + 3-Phosphoglycerate <-> ADP + 1,3-Bisphospho-D-glycerate | cytosol | 2.7.2.3 | NC_004663_1_1714 | -
rxn01216_c0: 3-phospho-D-glycerate 1,2-phosphomutase | H+ + 1,3-Bisphospho-D-glycerate -> DPG | cytosol | 5.4.2.11 | NC_004663_1_1138 or NC_004663_1_1702 | -
rxn01104_c0: 2,3-bisphospho-D-glycerate 2-phosphohydrolase | H2O + DPG -> 2 H+ + Phosphate + 3-Phosphoglycerate | cytosol | 5.4.2.11 | NC_004663_1_1138 or NC_004663_1_1702 | -
rxn01106_c0: 2-Phospho-D-glycerate 2,3-phosphomutase | 2-Phospho-D-glycerate <-> 3-Phosphoglycerate | cytosol | 5.4.2.12 | NC_004663_1_1138 or NC_004663_1_1702 or NC_004663_1_2461 or NC_004663_1_3506 | -
rxn00975_c0: ATP:D-mannose 6-phosphotransferase | ATP + D-Mannose -> H+ + ADP + D-mannose-6-phosphate | cytosol | 2.7.1.1, 2.7.1.2 | NC_004663_1_2548 | -
rxn01116_c0: D-Ribulose-5-phosphate 3-epimerase | D-Ribulose5-phosphate <-> D-Xylulose5-phosphate | cytosol | 5.1.3.1 | NC_004663_1_4048 | -
rxn01169_c0: ATP:beta-D-glucose 6-phosphotransferase | beta-D-Glucose + ATP -> H+ + ADP + beta-D-Glucose 6-phosphate | cytosol | 2.7.1.1, 2.7.1.2 | NC_004663_1_2548 | -
rxn01439_c0: ATP:D-glucosamine 6-phosphotransferase | ATP + GLUM -> H+ + ADP + D-Glucosamine phosphate | cytosol | 2.7.1.1, 2.7.1.2 | NC_004663_1_2548 | -
rxn01530_c0: Retinol:NAD+ oxidoreductase | NAD + Retinol <-> H+ + NADH + Retinal | cytosol | 1.1.1.1 | NC_004663_1_3869 | -
rxn01608_c0: (R)-Mevalonate:NAD+ oxidoreductase | NADH + Mevaldate -> NAD + Mevalonic acid | cytosol | 1.1.1.1 | NC_004663_1_3869 | -
rxn01710_c0: Propane-1,3-diol:NAD+ 1-oxidoreductase | H+ + NADH + Propanal <-> NAD + Optal | cytosol | 1.1.1.1 | NC_004663_1_3869 | -
rxn01902_c0: Phenylethylalcohol:NAD+ oxidoreductase | NAD + 2-phenylethanol <-> H+ + NADH + alpha-Tolualdehyde | cytosol | 1.1.1.1 | NC_004663_1_3869 | -
rxn02042_c0: ATP:D-hexose 6-phosphotransferase | ATP + D-Hexose -> ADP + D-Hexose 6-phosphate | cytosol | 2.7.1.1, 2.7.1.2 | NC_004663_1_2548 | -
rxn02057_c0: ATP:D-hexose 6-phosphotransferase | ATP + Sorbitol -> H+ + ADP + Sorbitol 6-phosphate | cytosol | 2.7.1.1, 2.7.1.2 | NC_004663_1_2548 | -
rxn02228_c0: 3-Mercaptolactate:NAD+ oxidoreductase | NAD + 3-Mercaptolactate <-> H+ + NADH + Mercaptopyruvate | cytosol | 1.1.1.27 | NC_004663_1_4574 | -
rxn02936_c0: 3-Phospho-D-erythronate hydro-lyase | 3-Phospho-D-erythronate <-> H2O + Phosphoenol-4-deoxy-3-tetrulosonate | cytosol | 4.2.1.11 | NC_004663_1_4688 | -
rxn02996_c0: 4-Hydroxyphenylethanol:NAD+ oxidoreductase | NAD + Tyrosol <-> H+ + NADH + 4-Hydroxyphenylacetaldehyde | cytosol | 1.1.1.1 | NC_004663_1_3869 | -
rxn03282_c0: rxn03282 | NAD + 5beta-Cholestane-3alpha,7alpha,26-triol <-> H+ + NADH + 3alpha,7alpha-Dihydroxy-5beta-cholestan-26-al | cytosol | 1.1.1.1 | NC_004663_1_3869 | -
rxn03333_c0: 3,4-Dihydroxyphenylethyleneglycol:NAD+ oxidoreductase | NAD + 3,4-Dihydroxyphenylethyleneglycol <-> H+ + NADH + 3,4-Dihydroxymandelaldehyde | cytosol | 1.1.1.1 | NC_004663_1_3869 | -
rxn03955_c0: 3-Methylbutanol:NAD(P) oxidoreductase | NAD + Isoamyl alcohol <-> H+ + NADH + 3-Methylbutanal | cytosol | 1.1.1.1 | NC_004663_1_3869 | -
rxn04726_c0: 1-hydroxymethylnaphthalene:NAD+ oxidoreductase | NAD + 1-Naphthalenemethanol <-> H+ + NADH + 1-Naphthaldehyde | cytosol | 1.1.1.1 | NC_004663_1_3869 | -
rxn04736_c0: (2-naphthyl)methanol:NAD+ oxidoreductase | NAD + (2-Naphthyl)methanol <-> H+ + NADH + 2-Naphthaldehyde | cytosol | 1.1.1.1 | NC_004663_1_3869 | -
rxn04908_c0: Trichloroethanol:NAD+ oxidoreductase | H+ + NADH + Chloral hydrate -> H2O + NAD + Trichloroethanol | cytosol | 1.1.1.1 | NC_004663_1_3869 | -
rxn11809_c0: alcophosphamide:NAD+ oxidoreductase | H+ + NADH + Aldophosphamide <-> NAD + Alcophosphamide | cytosol | 1.1.1.1 | NC_004663_1_3869 | -
rxn11834_c0: 2-phenyl-1,3-propanediol monocarbamate:NAD+ oxidoreductase | NAD + 2-Phenyl-1,3-propanediol monocarbamate <-> H+ + NADH + 3-Carbamoyl-2-phenylpropionaldehyde | cytosol | 1.1.1.1 | NC_004663_1_3869 | -
rxn11838_c0: 4-hydroxy-5-phenyltetrahydro-1,3-oxazin-2-one:NAD+ oxidoreductase | NAD + 4-Hydroxy-5-phenyltetrahydro-1,3-oxazin-2-one <-> H+ + NADH + 5-Phenyl-1,3-oxazinane-2,4-dione | cytosol | 1.1.1.1 | NC_004663_1_3869 | -
rxn14054_c0: trans-3-Chloro-2-propene-1-ol:NAD+ oxidoreductase | NAD + trans-3-Chloro-2-propene-1-ol <-> H+ + NADH + 3-Chloroallyl aldehyde | cytosol | 1.1.1.1 | NC_004663_1_3869 | -
rxn14089_c0: cis-3-Chloro-2-propene-1-ol:NAD+ oxidoreductase | NAD + cis-3-Chloro-2-propene-1-ol <-> H+ + NADH + cis-3-Chloroallyl aldehyde | cytosol | 1.1.1.1 | NC_004663_1_3869 | -
rxn15081_c0: ATP:D-fructose 6-phosphotransferase | ATP + D-Fructose -> H+ + ADP + 6-O-phosphonato-beta-D-fructofuranose | cytosol | 2.7.1.1, 2.7.1.2 | NC_004663_1_2548 | -
rxn15173_c0: ATP:D-mannose 6-phosphotransferase | ATP + ALPHA-D-MANNOSE -> H+ + ADP + D-mannose-6-phosphate | cytosol | 2.7.1.1, 2.7.1.2 | NC_004663_1_2548 | -
rxn15174_c0: ATP:D-mannose 6-phosphotransferase | ATP + beta-D-Mannose -> H+ + ADP + D-mannose-6-phosphate | cytosol | 2.7.1.1, 2.7.1.2 | NC_004663_1_2548 | -
rxn15249_c0: ATP:alpha-D-glucose 6-phosphotransferase | ATP + ALPHA-D-GLUCOSE -> H+ + ADP + 6-O-phosphonato-alpha-D-glucopyranose | cytosol | 2.7.1.1, 2.7.1.2 | NC_004663_1_2548 | -
rxn15284_c0: ATP:D-glucosamine 6-phosphotransferase | ATP + beta-D-Glucosamine -> H+ + ADP + D-Glucosamine phosphate | cytosol | 2.7.1.1, 2.7.1.2 | NC_004663_1_2548 | -
rxn15435_c0: ATP:D-fructose 6-phosphotransferase | ATP + FRUCTOSE -> H+ + ADP + 6-O-phosphonato-beta-D-fructofuranose | cytosol | 2.7.1.1, 2.7.1.2 | NC_004663_1_2548 | -
rxn33862_c0: Ribulose Phosphate 3 Epimerase | L-ribulose-5-phosphate <-> L-Xylulose 5-phosphate | cytosol | 5.1.3.1 | NC_004663_1_4048 | -